phosphopantothenate biosynthesis III (archaebacteria) in Isoalcanivorax pacificus
Subsystem of Alcanivorax-pacificus (paromita98/RECONSTRUCTION-OF-GENOME-SCALE-METABOLIC-MODEL), a genome-scale metabolic model of Isoalcanivorax pacificus. It holds 3 reactions and 2 genes.

1. 2-dehydropantoate formaldehyde-lyase (3-methyl-2-oxobutanoate-forming), EC 2.1.2.11
   Formaldehyde + 3-Methyl-2-oxobutanoate → 2-Dehydropantoate  (cytosol)
   Genes: NZ_CP004387_1_3577648_3578439
   KEGG R01216; MetaNetX MNXR94792

2. 5,10-Methylenetetrahydrofolate:3-methyl-2-oxobutanoate hydroxymethyltransferase, EC 2.1.2.11
   H2O + 5-10-Methylenetetrahydrofolate + 3-Methyl-2-oxobutanoate ⇌ Tetrahydrofolate + 2-Dehydropantoate  (cytosol)
   Genes: NZ_CP004387_1_3577648_3578439
   KEGG R01226; MetaNetX MNXR101702

3. (R)-4-phosphopantoate:beta-alanine ligase (AMP-forming), EC 6.3.2.36
   ATP + beta-Alanine + (2R)-2-hydroxy-3,3-dimethyl-4-(phosphonatooxy)butanoate → PPi + 2 H+ + AMP + 4-phosphopantothenate  (cytosol)
   Genes: NZ_CP004387_1_3578462_3579295